One subsystem of 2775506928_genes (wtscott31/megasphaera-mjr8396c-gem), a genome-scale metabolic model of an organism or community that the file does not name: 11 reactions and 4 genes.

reaction | equation | compartment | EC | gene rule | PMID
UTP:alpha-D-glucose-1-phosphate uridylyltransferase | Glucose-1-phosphate + UTP <=> PPi + UDP-glucose | cytosol | 2.7.7.64, 2.7.7.9 | 2776382458 | -
alpha-D-Glucose 1-phosphate 1,6-phosphomutase | Glucose-1-phosphate <=> D-glucose-6-phosphate | cytosol | 5.4.2.2 | 2776382199 | -
D-glucose-6-phosphate aldose-ketose-isomerase | D-glucose-6-phosphate <=> D-fructose-6-phosphate | cytosol | 5.3.1.9 | 2776382056 | -
beta-D-Glucose 6-phosphate ketol-isomerase | beta-D-Glucose 6-phosphate <=> D-fructose-6-phosphate | cytosol | 5.3.1.9 | 2776382056 | -
alpha-D-Glucose 6-phosphate ketol-isomerase | D-glucose-6-phosphate <=> beta-D-Glucose 6-phosphate | cytosol | 5.3.1.9 | 2776382056 | -
alpha-D-glucose 1,6-phosphomutase | Glucose-1-phosphate <=> beta-D-Glucose 6-phosphate | cytosol | 5.4.2.2 | 2776382199 | -
D-Ribose 1,5-phosphomutase | Ribose 1-phosphate <=> ribose-5-phosphate | cytosol | 5.4.2.2 | 2776381848 or 2776382199 | -
alpha-D-Hexose 1-phosphate 1,6-phosphomutase | alpha-D-Hexose 1-phosphate <=> alpha-D-Hexose 6-phosphate | cytosol | 5.4.2.2 | 2776382199 | -
UTP:beta-L-arabinose-1-phosphate uridylyltransferase | UTP + beta-L-Arabinose 1-phosphate <=> PPi + UDP-L-arabinose | cytosol | 2.7.7.64, 2.7.7.9 | 2776382458 | -
D-Ribose 1,5-phosphomutase | Ribose 1-phosphate <=> alpha-D-Ribose 5-phosphate | cytosol | 5.4.2.2 | 2776381848 or 2776382199 | -
alpha-D-Glucose 6-phosphate ketol-isomerase | 6-O-phosphonato-alpha-D-glucopyranose <=> 6-O-phosphonato-beta-D-fructofuranose | cytosol | 5.3.1.9 | 2776382056 | -

Subsystem: sucrose degradation II (sucrose synthase)